Fatty acid elongation in mitochondria in Homo sapiens
Subsystem of S1SBMLmodel (MolecularBioinformatics/NAD-GSMM), a genome-scale metabolic model of Homo sapiens. It holds 7 reactions and 2 genes.

- (S)-3-Hydroxyhexadecanoyl-CoA + H + NADPH => NADP + Palmitoyl-CoA in the unknownCompartment2. MECR16C MitoCore trans-Hexadec-2-enoyl-CoA + NADPH + H+ --> Palmitoyl-CoA + NADP+ (EC 1.3.1.38), encoded by MECR.
- H2O + Palmitoyl-CoA => CoA + Hexadecanoic acid in the unknownCompartment2. ACOT2 MitoCore Palmitoyl-CoA + H2O --> CoA + Hexadecanoic acid (EC 3.1.2.2), encoded by ACOT2.
- trans-Tetradec-2-enoyl-CoA + H + NADPH => NADP + Tetradecanoyl-CoA in the unknownCompartment2. MECR14C MitoCore trans-Tetradec-2-enoyl-CoA + NADPH + H+ --> Tetradecanoyl-CoA + NADP+ (EC 1.3.1.38), encoded by MECR.
- 2-trans-Dodecenoyl-CoA + H + NADPH => Lauroyl-CoA + NADP in the unknownCompartment2. r0638 Lauroyl-CoA + NADP+ --> 2-trans-Dodecenoyl-CoA + NADPH + H+ (EC 1.3.1.38), encoded by MECR.
- trans-Dec-2-enoyl-CoA + H + NADPH => Decanoyl-CoA + NADP in the unknownCompartment2. r0735 Decanoyl-CoA + NADP+ --> trans-Dec-2-enoyl-CoA + NADPH + H+ (EC 1.3.1.38), encoded by MECR.
- H + trans-Oct-2-enoyl-CoA + NADPH => NADP + Octanoyl-CoA in the unknownCompartment2. r0633 Octanoyl-CoA + NADP+ --> trans-Oct-2-enoyl-CoA + NADPH + H+ (EC 1.3.1.38), encoded by MECR.
- H + trans-Hex-2-enoyl-CoA + NADPH => Hexanoyl-CoA + NADP in the unknownCompartment2. r0791 trans-Hex-2-enoyl-CoA + NADPH + H+ --> Hexanoyl-CoA + NADP+ (EC 1.3.1.38), encoded by MECR.

Genes: ACOT2, MECR